phaeogem Thalassiosira pseudonana: heme b biosynthesis V (aerobic)
Organism: Thalassiosira pseudonana
3 reactions and 11 genes.

reaction | equation | compartment | EC | gene rule | PMID
Protoporphyrin ferro-lyase | protoheme + 2 H+ <-> protoporphyrin IX + Fe2+ | cytosol | - | (THAPSDRAFT_270314) or (THAPSDRAFT_24431 and THAPSDRAFT_24601) or (THAPSDRAFT_268256) | -
uroporphyrinogen III decarboxylase | 4 H+ + uroporphyrinogen-III -> coproporphyrinogen III + 4 CO2 | cytosol | - | (THAPSDRAFT_270346) or (THAPSDRAFT_bd1150 and THAPSDRAFT_3974) or (THAPSDRAFT_719) | -
coproporphyrinogen III oxidase, chloroplast targeted | coproporphyrinogen III + dioxygen + 2 H+ -> protoporphyrinogen IX + 2 CO2 + 2 H2O | cytosol | - | (THAPSDRAFT_38022) or (THAPSDRAFT_31012) or (THAPSDRAFT_260604) | -